De Novo Triacylglycerol Biosynthesis TG(20:0/15:0/15:0) (SMP0139139, PW140807)

Organism: Mus musculus
Category: Metabolite Pathway / Metabolic
Propagated by homology from PW027172

Description:
A triglyceride (TG, triacylglycerol, TAG, or triacylglyceride) is an ester derived from glycerol and three fatty acids. Triglycerides are the main constituents of body fat in humans and other animals, as well as vegetable fat. They are also present in the blood to enable the bidirectional transference of adipose fat and blood glucose from the liver, and are a major component of human skin oils. (Wikipedia) De novo biosynthesis of triglycerides is also known as the phosphatidic acid pathway, and it is mainly associated with the liver and adipose tissue. All membrane-localized enzymes are coloured dark green in the image. First, dihydroxyacetone phosphate (or glycerone phosphate) from glycolysis is used by the cytosolic enzyme glycerol-3-phosphate dehydrogenase [NAD(+)] to synthesize sn-glycerol 3-phosphate. Second, the mitochondrial outer membrane enzyme glycerol-3-phosphate acyltransferase esterifies an acyl-group to the sn-1 position of sn-glycerol 3-phosphate to form 1-acyl-sn-glycerol 3-phosphate (lysophosphatidic acid or LPA). The next three steps are localized to the endoplasmic reticulum membrane. The enzyme 1-acyl-sn-glycerol-3-phosphate acyltransferase converts LPA into phosphatidic acid (1,2-diacyl-sn-glycerol 3-phosphate) by esterifying an acyl-group to the sn-2 position of the glycerol backbone. Next, magnesium-dependent phosphatidate phosphatase catalyzes the conversion of phosphatidic acid into diacylglycerol. Last, the enzyme diacylglycerol O-acyltransferase synthesizes triacylglycerol from diacylglycerol and a fatty acyl-CoA.

Proteins:
Glycerol-3-phosphate dehydrogenase [NAD(+)], cytoplasmic (Gpd1, P13707); Glycerol-3-phosphate dehydrogenase [NAD(+)], cytoplasmic (Gpd1, Q5DTS5); Glycerol-3-phosphate acyltransferase; 1-acyl-sn-glycerol-3-phosphate acyltransferase

Genes in the diagram:
Gpam, Agpat1, Lpin1, Dgat1

Metabolites:
Coenzyme A; DG(20:0/15:0/0:0); Dihydroxyacetone phosphate; Eicosanoyl-CoA; Glycerol 3-phosphate; Hydrogen Ion; LysoPA(20:0/0:0); NAD; NADH; PA(20:0/15:0); Pentadecanoyl-CoA; Phosphate; TG(20:0/15:0/15:0); Water

Reactions among these elements:
1. Dihydroxyacetone phosphate + NADH => Glycerol 3-phosphate + NAD; catalysed by Glycerol-3-phosphate dehydrogenase [NAD(+)], cytoplasmic (Gpd1)
2. Eicosanoyl-CoA + Glycerol 3-phosphate => Coenzyme A + LysoPA(20:0/0:0); catalysed by Glycerol-3-phosphate acyltransferase (Gpam)
3. LysoPA(20:0/0:0) + Pentadecanoyl-CoA => Coenzyme A + PA(20:0/15:0); catalysed by 1-Acyl-sn-glycerol-3-phosphate acyltransferase (Agpat2)
4. PA(20:0/15:0) + Water => DG(20:0/15:0/0:0) + Phosphate; catalysed by Phosphatidate phosphatase (Lpin1)
5. DG(20:0/15:0/0:0) + Pentadecanoyl-CoA => TG(20:0/15:0/15:0) + Coenzyme A; catalysed by Diacylglycerol O-acyltransferase

References:
PMID 3027100, PMID 3755721, PMID 3015943, PMID 1721057, PMID 16682971, PMID 16141072, PMID 9299423, PMID 14656967, PMID 15367102, PMID 11792863, PMID 11138012, PMID 9789033